AGORA2 Bacillus amyloliquefaciens LL3: Lysine metabolism
Organism: Bacillus amyloliquefaciens LL3
7 reactions and 6 genes.

reaction | equation | compartment | EC | gene rule | PMID
Acetyl-L,L-diaminopimelate aminotransferase | 2-Oxoglutarate + N6-Acetyl-LL-2,6-diaminoheptanedioate <=> N Acetyl L 2 amino 6 oxopimelate + L-glutamate | cytosol | 2.6.1.- | LL3_RS07170 | -
N-acetyl-L,L-diaminopimelate deacetylase irreversible | H2O + N6-Acetyl-LL-2,6-diaminoheptanedioate => LL-2,6-Diaminoheptanedioate + Acetate | cytosol | - | LL3_RS07260 | -
diaminopimelate epimerase | LL-2,6-Diaminoheptanedioate <=> meso-2,6-Diaminoheptanedioate | cytosol | 5.1.1.7 | LL3_RS15720 | -
diaminopimelate decarboxylase | meso-2,6-Diaminoheptanedioate + H+ => CO2 + L-lysine | cytosol | 4.1.1.20 | LL3_RS12015 | -
Lysine 2,3-aminomutase (EC 5.4.3.2) | L-lysine <=> (3S)-3,6-Diaminohexanoate | cytosol | 5.4.3.2 | LL3_RS10185 | -
lysine decarboxylase | H+ + L-lysine => 1,5-Diaminopentane + CO2 | cytosol | 4.1.1.18 | LL3_RS07475 | -
L-2-Amino-6-oxopimelate conversion to 2,3,4,5-Tetrahydrodipicolinate (spontaneous) | L-2-Amino-6-oxopimelate => H2O + H+ + 2,3,4,5-Tetrahydrodipicolinate | cytosol | - | - | -

Genes: LL3_RS07170, LL3_RS07260, LL3_RS12015, LL3_RS15720, LL3_RS10185, LL3_RS07475